One subsystem of EMBL GEMs Nocardia soli Y48, a genome-scale metabolic model of Nocardia soli Y48: 6 reactions and 11 genes.
The model file names no subsystems; reactions are grouped by the subsystem or pathway that their identifiers have in BiGG, VMH, KEGG or MetaCyc, so a group may be only a fragment of its pathway.

1. Fatty acid  CoA ligase  hexadecanoate, EC 6.2.1.3
   ATP + CoA + Hexadecanoate (n-C16:0) -> AMP + Palmitoyl-CoA (n-C16:0CoA) + Diphosphate  (cytosol)
   Genes: WP_071926840.1 or WP_071927569.1 or WP_071927871.1 or WP_071928295.1 or WP_071928340.1 or WP_071928421.1 or WP_071928626.1 or WP_071928772.1 or WP_071929357.1 or WP_071929834.1

2. Fatty acid  CoA ligase  hexadecenoate
   ATP + CoA + Hexadecenoate (n-C16:1) -> AMP + Hexadecenoyl-CoA (n-C16:1CoA) + Diphosphate  (cytosol)
   Genes: WP_071926840.1 or WP_071927569.1 or WP_071927871.1 or WP_071928626.1 or WP_071928772.1

3. Fatty acid  CoA ligase  octadecanoate, EC 6.2.1.3
   ATP + CoA + Octadecanoate (n-C18:0) -> AMP + Diphosphate + Stearoyl-CoA (n-C18:0CoA)  (cytosol)
   Genes: WP_071927569.1

4. Fatty acid  CoA ligase  octadecenoate
   ATP + CoA + Octadecenoate (n-C18:1) -> AMP + Octadecenoyl-CoA (n-C18:1CoA) + Diphosphate  (cytosol)
   Genes: WP_071926840.1 or WP_071927569.1 or WP_071927871.1 or WP_071928626.1 or WP_071928772.1 or WP_084760761.1

5. Fatty-acid--CoA ligase
   ATP + CoA + Arachidic acid -> AMP + Diphosphate + Arachidyl coenzyme A  (cytosol)
   Genes: WP_071927569.1

6. Fatty-acid--CoA ligase (octanoate), EC 6.2.1.3
   ATP + CoA + Octanoate (n-C8:0) -> AMP + Octanoyl-CoA (n-C8:0CoA) + Diphosphate  (cytosol)
   Genes: WP_071927569.1 or WP_071928340.1

Subsystem: Fatty acid activation